One subsystem of BiGGr 562_58147, a genome-scale metabolic model of Escherichia coli (genome 562.58147): 14 reactions and 22 genes.
The model file names no subsystems; reactions are grouped by the subsystem or pathway that their identifiers have in BiGG, VMH, KEGG or MetaCyc, so a group may be only a fragment of its pathway.

- 2-demethylmenaquinol-8 + fumarate(2-) -> 2-demethylmenaquinone-8 + succinate(2-) in the cytosol. fumarate reductase (EC 1.3.99.1), encoded by GMEPEEMA_04176 and GMEPEEMA_04177 and GMEPEEMA_04175 and GMEPEEMA_04174.
- ATP(4-) + coenzyme A(4-) + succinate(2-) <-> ADP(3-) + phosphate + succinyl-CoA(5-) in the cytosol. succinyl-CoA synthetase (ADP-forming) (EC 6.2.1.5), encoded by GMEPEEMA_03127 and GMEPEEMA_03128. Rhea 17661.
- fumarate(2-) + H2O <-> (S)-malate(2-) in the cytosol. fumarase (EC 4.2.1.2), encoded by GMEPEEMA_02263 or GMEPEEMA_04209 or GMEPEEMA_02264. Rhea 12460.
- (S)-malate(2-) + NAD(1-) <-> hydron + NADH(2-) + oxaloacetate(2-) in the cytosol. malate dehydrogenase (EC 1.1.1.299, 1.1.1.37), encoded by GMEPEEMA_00515. Rhea 21432.
- acetyl-CoA(4-) + H2O + oxaloacetate(2-) -> citrate(3-) + coenzyme A(4-) + hydron in the cytosol. citrate synthase (EC 2.3.3.1, 2.3.3.16, 2.3.3.3), encoded by GMEPEEMA_03136. Rhea 16845.
- citrate(3-) -> acetate + oxaloacetate(2-) in the cytosol. Citrate lyase (EC 4.1.3.6), encoded by GMEPEEMA_03240 and (GMEPEEMA_03237 and GMEPEEMA_03238 and GMEPEEMA_03239). Rhea 10760.
- citrate(3-) <-> cis-aconitate(3-) + H2O in the cytosol. aconitase (half-reaction A, Citrate hydro-lyase), encoded by GMEPEEMA_03809 or GMEPEEMA_02537. Rhea 10228.
- cis-aconitate(3-) + H2O <-> isocitrate(3-) in the cytosol. aconitase (half-reaction B, Isocitrate hydro-lyase) (EC 4.2.1.3), encoded by GMEPEEMA_03809 or GMEPEEMA_02537.
- isocitrate(3-) + NADP(3-) <-> 2-oxoglutarate(2-) + CO2 + NADPH(4-) in the cytosol. isocitrate dehydrogenase (NADP) (EC 1.1.1.42), encoded by GMEPEEMA_02664.
- 2-oxoglutarate(2-) + coenzyme A(4-) + NAD(1-) -> CO2 + NADH(2-) + succinyl-CoA(5-) in the cytosol. 2-Oxogluterate dehydrogenase (EC 1.2.1.52, 1.2.4.2, 1.8.1.4), encoded by GMEPEEMA_03129 and GMEPEEMA_03811 and GMEPEEMA_03130. Rhea 27786.
- (S)-malate(2-) + menaquinone-8 -> menaquinol-8 + oxaloacetate(2-) in the cytosol. Malate dehydrogenase (menaquinone 8 as acceptor), encoded by GMEPEEMA_01657. Rhea 29087.
- fumarate(2-) + menaquinol-8 -> menaquinone-8 + succinate(2-) in the cytosol. fumarate reductase, encoded by GMEPEEMA_04176 and GMEPEEMA_04177 and GMEPEEMA_04175 and GMEPEEMA_04174. Rhea 29215.
- (S)-malate(2-) + ubiquinone-8 -> oxaloacetate(2-) + ubiquinol-8 in the cytosol. Malate dehydrogenase (ubiquinone 8 as acceptor), encoded by GMEPEEMA_01657. Rhea 29083.
- (S)-malate(2-) + dioxygen -> hydrogen peroxide + oxaloacetate(2-) in the cytosol. malate oxidase (EC 1.1.5.4), no gene assigned.

Subsystem: Citric Acid Cycle